TCA Cycle (SMP0512024)

Organism: Cronobacter sakazakii ATCC BAA-894
Category: Metabolite Pathway / Metabolic
Propagated by homology from SMP0000802

Summary
The citric acid cycle (also named tricarboxylic acid (TCA) cycle or the Krebs cycle), is a collection of 9 enzyme-catalyzed chemical reactions that occur in all living cells undergoing aerobic respiration. The citric acid cycle itself was officially identified in 1937 by Hans Adolf Krebs, who received the Nobel Prize for this discovery in 1953. In eukaryotes, the citric acid cycle occurs in the mitochondria. In prokaryotes, the TCA cycle occurs in the cytoplasm. The TCA cycle starts with acetyl-CoA, which is the “fuel†for the entire cycle. This important molecule comes from the breakdown of glycogen (a stored form of glucose), fats, and many amino acids. At beginning, acetyl-CoA first transfers its 2-carbon acetyl group to the 4-carbon acceptor compound called oxaloacetate to form the 6-carbon compound (citrate) for which the cycle is named. The resulting citrate will have numbers of chemical transformations, whereby it loses one carboxyl group (leading to the 5-carbon compound called alpha-ketoglutarate) and then a second carboxyl group (leading to the 4-carbon compound called succinate). Succinate molecule is further oxidized to fumarate, then malate and finally oxaloacetate. The regeneration of the 4-carbon oxaloacetate, allows the TCA cycle to continue. Oxidation step generates energy that is transferring energy-rich electrons for NAD+ to form NADH in TCA cycle. Each acetyl group will generate 3 NADH in TCA cycle.